Nostoc-punctiforme (paromita98/RECONSTRUCTION-OF-GENOME-SCALE-METABOLIC-MODEL): dipicolinate biosynthesis
Organism: Nostoc punctiforme
3 reactions and 3 genes.

- ATP + L-Aspartate <-> ADP + 4-Phospho-L-aspartate in the cytosol. ATP:L-aspartate 4-phosphotransferase (EC 2.7.2.4), encoded by NC_010628_1_5716472_5715216.
- Phosphate + NADP + L-Aspartate4-semialdehyde <-> H+ + NADPH + 4-Phospho-L-aspartate in the cytosol. L-Aspartate-4-semialdehyde:NADP+ oxidoreductase (phosphorylating) (EC 1.2.1.11), encoded by NC_010628_1_992020_991031.
- Pyruvate + L-Aspartate4-semialdehyde -> H2O + H+ + (2S,4S)-4-Hydroxy-2,3,4,5-tetrahydrodipicolinate in the cytosol. L-Aspartate-4-semialdehyde hydro-lyase (adding pyruvate and cyclizing) (EC 4.3.3.7, 4.2.1.52), encoded by NC_010628_1_990875_990015.

Genes: NC_010628_1_5716472_5715216, NC_010628_1_992020_991031, NC_010628_1_990875_990015